A KEGG organism pathway
Organism: Tissierella sp. MB52-C2 (Prokaryotes > Bacteria > other Bacillota > Tissierella)
Derived from the reference map by orthology, which does not show that the pathway is active here.

Reaction sequence 1:
1. Uroporphyrinogen III => Precorrin 2. 2 S-Adenosyl-L-methionine + Uroporphyrinogen III <=> 2 S-Adenosyl-L-homocysteine + Precorrin 2 (R03194, EC 2.1.1.107). Catalysed by uroporphyrinogen III methyltransferase / synthase: cobA (RBU61_13180).
2. Precorrin 2 => Sirohydrochlorin. Precorrin 2 + NAD+ <=> Sirohydrochlorin + NADH + H+ (R03947, EC 1.3.1.76). Catalysed by precorrin-2 dehydrogenase: RBU61_13190.
3. Sirohydrochlorin => Cobalt-sirohydrochlorin. Sirohydrochlorin + Cobalt ion <=> Cobalt-sirohydrochlorin + 2 H+ (R05807, EC 4.99.1.3). Catalysed by sirohydrochlorin cobaltochelatase: RBU61_04090.
4. Cobalt-sirohydrochlorin => Cobalt-factor III. Cobalt-sirohydrochlorin + S-Adenosyl-L-methionine <=> Cobalt-factor III + S-Adenosyl-L-homocysteine (R05808, EC 2.1.1.151). Catalysed by precorrin-2/cobalt-factor-2 C20-methyltransferase: RBU61_04095.
5. Cobalt-factor III => Cobalt-precorrin 4. S-Adenosyl-L-methionine + Cobalt-factor III + Reduced acceptor <=> S-Adenosyl-L-homocysteine + Cobalt-precorrin 4 + Acceptor (R11580, EC 2.1.1.272). Catalysed by precorrin-3B C17-methyltransferase / cobalt-factor III methyltransferase: cobJ (RBU61_04155).
6. Cobalt-precorrin 4 => Cobalt-precorrin 5A. Cobalt-precorrin 4 + S-Adenosyl-L-methionine <=> Cobalt-precorrin 5A + S-Adenosyl-L-homocysteine (R05810, EC 2.1.1.271). Catalysed by precorrin-4/cobalt-precorrin-4 C11-methyltransferase: cobM (RBU61_04145).
7. Cobalt-precorrin 5A => Cobalt-precorrin 5B. Cobalt-precorrin 5A + H2O <=> Cobalt-precorrin 5B + Acetaldehyde (R07772, EC 3.7.1.12). Catalysed by cobalt-precorrin 5A hydrolase: cbiG (RBU61_04150).
8. Cobalt-precorrin 5B => Cobalt-precorrin 6. Cobalt-precorrin 5B + S-Adenosyl-L-methionine <=> Cobalt-precorrin 6 + S-Adenosyl-L-homocysteine (R07773, EC 2.1.1.195). Catalysed by cobalt-precorrin-5B (C1)-methyltransferase: cbiD (RBU61_04130).
9. Cobalt-precorrin 6 => Cobalt-dihydro-precorrin 6. Cobalt-precorrin 6 + NADH + H+ <=> Cobalt-dihydro-precorrin 6 + NAD+ (R05812, EC 1.3.1.106). Catalysed by precorrin-6A/cobalt-precorrin-6A reductase: cobK (RBU61_04160).
10. Cobalt-dihydro-precorrin 6 => Cobalt-precorrin 7. Cobalt-dihydro-precorrin 6 + S-Adenosyl-L-methionine <=> Cobalt-precorrin 7 + S-Adenosyl-L-homocysteine + CO2 (R07774, EC 2.1.1.196). Catalysed by cobalt-precorrin-6B (C15)-methyltransferase: cbiT (RBU61_04140).
11. Cobalt-precorrin 7 => Cobalt-precorrin 8. Cobalt-precorrin 7 + S-Adenosyl-L-methionine <=> Cobalt-precorrin 8 + S-Adenosyl-L-homocysteine (R07775, EC 2.1.1.289). Catalysed by cobalt-precorrin-7 (C5)-methyltransferase: cbiE (RBU61_04135).
12. Cobalt-precorrin 8 <=> Cobyrinate (R05814, EC 5.4.99.60). Catalysed by precorrin-8X/cobalt-precorrin-8 methylmutase: RBU61_04125.
13. Cobyrinate => Cob(II)yrinate a,c diamide. Cobyrinate + 2 L-Glutamine + 2 ATP + 2 H2O <=> Cob(II)yrinate a,c diamide + 2 L-Glutamate + 2 ADP + 2 Orthophosphate (R05815, EC 6.3.5.11). Catalysed by cobyrinic acid a,c-diamide synthase: RBU61_04120.

Reaction sequence 2:
1. Cob(II)yrinate a,c diamide => Adenosyl cobyrinate a,c diamide. 2 ATP + 2 Cob(II)yrinate a,c diamide + [Reduced NADPH---hemoprotein reductase] <=> 2 Triphosphate + 2 Adenosyl cobyrinate a,c diamide + [Oxidized NADPH---hemoprotein reductase] (R12184, EC 2.5.1.17). Catalysed by cob(I)alamin adenosyltransferase: RBU61_01650, RBU61_05800.
2. Adenosyl cobyrinate a,c diamide => Adenosyl cobyrinate hexaamide. Adenosyl cobyrinate a,c diamide + 4 L-Glutamine + 4 ATP + 4 H2O <=> Adenosyl cobyrinate hexaamide + 4 L-Glutamate + 4 Orthophosphate + 4 ADP (R05225, EC 6.3.5.10). Catalysed by adenosylcobyric acid synthase: RBU61_04015.
3. Adenosyl cobyrinate hexaamide => Adenosyl cobinamide. ATP + Adenosyl cobyrinate hexaamide + (R)-1-Aminopropan-2-ol <=> ADP + Orthophosphate + Adenosyl cobinamide (R07302, EC 6.3.1.10). Catalysed by adenosylcobinamide-phosphate synthase: cbiB (RBU61_04020).
4. Adenosyl cobinamide => Adenosyl cobinamide phosphate. Adenosyl cobinamide + ATP <=> Adenosyl cobinamide phosphate + ADP (R05221, EC 2.7.1.156). Catalysed by adenosylcobinamide kinase / adenosylcobinamide-phosphate guanylyltransferase: cobU (RBU61_04175). Alternatively: Adenosyl cobinamide + GTP <=> Adenosyl cobinamide phosphate + GDP (R06558, EC 2.7.1.156). Catalysed by adenosylcobinamide kinase / adenosylcobinamide-phosphate guanylyltransferase: cobU.
  Alternative to steps 3-4: Adenosyl cobyrinate hexaamide => Adenosyl cobinamide phosphate. Adenosyl cobyrinate hexaamide + D-1-Aminopropan-2-ol O-phosphate + ATP <=> Adenosyl cobinamide phosphate + ADP + Orthophosphate (R06529, EC 6.3.1.10). Catalysed by adenosylcobinamide-phosphate synthase: cbiB.
5. Adenosyl cobinamide phosphate => Adenosine-GDP-cobinamide. Adenosyl cobinamide phosphate + GTP <=> Adenosine-GDP-cobinamide + Diphosphate (R05222, EC 2.7.7.62). Catalysed by adenosylcobinamide kinase / adenosylcobinamide-phosphate guanylyltransferase: cobU.
6. New starting compound: Dimethylbenzimidazole => N1-(5-Phospho-alpha-D-ribosyl)-5,6-dimethylbenzimidazole. Nicotinate D-ribonucleotide + Dimethylbenzimidazole <=> Nicotinate + N1-(5-Phospho-alpha-D-ribosyl)-5,6-dimethylbenzimidazole + H+ (R04148, EC 2.4.2.21). Catalysed by nicotinate-nucleotide--dimethylbenzimidazole phosphoribosyltransferase: cobT (RBU61_04170).
7. N1-(5-Phospho-alpha-D-ribosyl)-5,6-dimethylbenzimidazole => alpha-Ribazole. N1-(5-Phospho-alpha-D-ribosyl)-5,6-dimethylbenzimidazole + H2O <=> alpha-Ribazole + Orthophosphate (R04594, EC 3.1.3.73). Catalysed by alpha-ribazole phosphatase: RBU61_04185.
8. Adenosine-GDP-cobinamide + alpha-Ribazole => Cobamide coenzyme. Cobamide coenzyme + GMP <=> Adenosine-GDP-cobinamide + alpha-Ribazole (R05223, EC 2.7.8.26). Catalysed by adenosylcobinamide-GDP ribazoletransferase: cobS (RBU61_04180).

Reaction sequence 3:
1. UMP <=> UDP. ATP + UMP <=> ADP + UDP (R00158, EC 2.7.4.22). Catalysed by uridylate kinase: pyrH (RBU61_07915).
2. UDP <=> UTP. ATP + UDP <=> ADP + UTP (R00156, EC 2.7.4.6). Catalysed by nucleoside-diphosphate kinase: ndk (RBU61_02375).
3. UTP => CTP. ATP + UTP + Ammonia <=> ADP + Orthophosphate + CTP (R00571, EC 6.3.4.2). Catalysed by CTP synthase: RBU61_15255. Alternatively: ATP + UTP + L-Glutamine + H2O <=> ADP + Orthophosphate + CTP + L-Glutamate (R00573, EC 6.3.4.2). Catalysed by CTP synthase: RBU61_15255.
4. CTP <=> CDP. ATP + CDP <=> ADP + CTP (R00570, EC 2.7.4.6). Catalysed by nucleoside-diphosphate kinase: ndk.

Reaction sequence 4:
1. Pantothenate => D-4'-Phosphopantothenate. ATP + Pantothenate <=> ADP + D-4'-Phosphopantothenate (R03018, EC 2.7.1.33). Catalysed by type III pantothenate kinase: RBU61_01845.
2. D-4'-Phosphopantothenate => (R)-4'-Phosphopantothenoyl-L-cysteine. CTP + D-4'-Phosphopantothenate + L-Cysteine <=> CMP + Diphosphate + (R)-4'-Phosphopantothenoyl-L-cysteine (R04231, EC 6.3.2.5). Catalysed by phosphopantothenoylcysteine decarboxylase / phosphopantothenate---cysteine ligase: coaBC (RBU61_08765).
3. (R)-4'-Phosphopantothenoyl-L-cysteine => Pantetheine 4'-phosphate. (R)-4'-Phosphopantothenoyl-L-cysteine <=> Pantetheine 4'-phosphate + CO2 (R03269, EC 4.1.1.36). Catalysed by phosphopantothenoylcysteine decarboxylase / phosphopantothenate---cysteine ligase: coaBC.
4. Pantetheine 4'-phosphate => Dephospho-CoA. ATP + Pantetheine 4'-phosphate <=> Diphosphate + Dephospho-CoA (R03035, EC 2.7.7.3). Catalysed by pantetheine-phosphate adenylyltransferase: coaD (RBU61_08670).
5. Dephospho-CoA => CoA. ATP + Dephospho-CoA <=> ADP + CoA (R00130, EC 2.7.1.24). Catalysed by dephospho-CoA kinase: coaE (RBU61_11550).

Reaction sequence 5:
1. Tetrahydrofolate => 5,10-Methylenetetrahydrofolate. 5,10-Methylenetetrahydrofolate + Glycine + H2O <=> Tetrahydrofolate + L-Serine (R00945, EC 2.1.2.1). Catalysed by glycine hydroxymethyltransferase: glyA (RBU61_09095).
2. 5,10-Methylenetetrahydrofolate <=> 5,10-Methenyltetrahydrofolate. 5,10-Methylenetetrahydrofolate + NADP+ <=> 5,10-Methenyltetrahydrofolate + NADPH (R01220, EC 1.5.1.5). Catalysed by methylenetetrahydrofolate dehydrogenase (NADP+) / methenyltetrahydrofolate cyclohydrolase: RBU61_10850.
3. 5,10-Methenyltetrahydrofolate <=> 10-Formyltetrahydrofolate. 5,10-Methenyltetrahydrofolate + H2O <=> 10-Formyltetrahydrofolate + H+ (R01655, EC 3.5.4.9). Catalysed by methylenetetrahydrofolate dehydrogenase (NADP+) / methenyltetrahydrofolate cyclohydrolase: RBU61_10850; methenyltetrahydrofolate cyclohydrolase: RBU61_17740, RBU61_18610.
4. 10-Formyltetrahydrofolate => Tetrahydrofolate. Tetrahydrofolate + Formate + ATP <=> ADP + Orthophosphate + 10-Formyltetrahydrofolate (R00943, EC 6.3.4.3). Catalysed by formate--tetrahydrofolate ligase: RBU61_13275.

Reaction sequence 6 (genes listed for only part of it):
1. L-Glutamate => L-Glutamyl-tRNA(Glu). tRNA(Glu) + L-Glutamate + ATP <=> L-Glutamyl-tRNA(Glu) + Diphosphate + AMP (R05578, EC 6.1.1.24). Catalysed by nondiscriminating glutamyl-tRNA synthetase: gltX (RBU61_02460).
2. L-Glutamyl-tRNA(Glu) => (S)-4-Amino-5-oxopentanoate. L-Glutamyl-tRNA(Glu) + NADPH + H+ <=> (S)-4-Amino-5-oxopentanoate + tRNA(Glu) + NADP+ (R04109, EC 1.2.1.70). Catalysed by glutamyl-tRNA reductase: hemA (RBU61_13195).
3. (S)-4-Amino-5-oxopentanoate => 5-Aminolevulinate. 5-Aminolevulinate <=> (S)-4-Amino-5-oxopentanoate (R02272, EC 5.4.3.8). Catalysed by glutamate-1-semialdehyde 2,1-aminomutase: hemL (RBU61_13170).
4. 5-Aminolevulinate => Porphobilinogen. 2 5-Aminolevulinate <=> Porphobilinogen + 2 H2O (R00036, EC 4.2.1.24). Catalysed by porphobilinogen synthase: hemB (RBU61_13175).
5. Porphobilinogen => Hydroxymethylbilane. 4 Porphobilinogen + H2O <=> Hydroxymethylbilane + 4 Ammonia (R00084, EC 2.5.1.61). Catalysed by hydroxymethylbilane synthase: hemC (RBU61_13185).
6. Hydroxymethylbilane => Uroporphyrinogen III. Hydroxymethylbilane <=> Uroporphyrinogen III + H2O (R03165, EC 4.2.1.75). Catalysed by uroporphyrinogen III methyltransferase / synthase: cobA.
7. Uroporphyrinogen III => Coproporphyrinogen III. Reaction R03197. No gene is listed for this step.
8. Coproporphyrinogen III => Protoporphyrinogen IX. Reaction R03220 or R06895. No gene is listed for this step.
9. Protoporphyrinogen IX => Protoporphyrin. Protoporphyrinogen IX + 3 Quinone <=> Protoporphyrin + 3 Hydroquinone (R09489, EC 1.3.5.3). Catalysed by menaquinone-dependent protoporphyrinogen oxidase: RBU61_18555.
10. Protoporphyrin => Heme. Reaction R00310. No gene is listed for this step.

Reaction sequence 7 (genes listed for only part of it):
1. Uroporphyrinogen III => Precorrin 2. Reaction R03194 (cobA), as in step 1 of reaction sequence 1.
2. Precorrin 2 => Precorrin 3A. S-Adenosyl-L-methionine + Precorrin 2 <=> S-Adenosyl-L-homocysteine + Precorrin 3A + H+ (R03948, EC 2.1.1.130). Catalysed by precorrin-2/cobalt-factor-2 C20-methyltransferase: RBU61_04095.
3. Precorrin 3A => Precorrin 3B. Reaction R05217. No gene is listed for this step.
4. Precorrin 3B => Precorrin 4. S-Adenosyl-L-methionine + Precorrin 3B <=> S-Adenosyl-L-homocysteine + Precorrin 4 (R05180, EC 2.1.1.131). Catalysed by precorrin-3B C17-methyltransferase / cobalt-factor III methyltransferase: cobJ.
5. Precorrin 4 => Precorrin 5. S-Adenosyl-L-methionine + Precorrin 4 <=> S-Adenosyl-L-homocysteine + Precorrin 5 (R05181, EC 2.1.1.133). Catalysed by precorrin-4/cobalt-precorrin-4 C11-methyltransferase: cobM.
6. Precorrin 5 => Precorrin 6X. Reaction R05219. No gene is listed for this step.
7. Precorrin 6X => Precorrin 6Y. Precorrin 6Y + NADP+ <=> Precorrin 6X + NADPH + H+ (R05150, EC 1.3.1.54). Catalysed by precorrin-6A/cobalt-precorrin-6A reductase: cobK.
8. Precorrin 6Y => Precorrin 8X. Reaction R05149. No gene is listed for this step.
9. Precorrin 8X <=> Hydrogenobyrinate (R05177, EC 5.4.99.61). Catalysed by precorrin-8X/cobalt-precorrin-8 methylmutase: RBU61_04125.
10. Hydrogenobyrinate => Hydrogenobyrinate a,c diamide. Hydrogenobyrinate + 2 L-Glutamine + 2 ATP + 2 H2O <=> Hydrogenobyrinate a,c diamide + 2 Orthophosphate + 2 L-Glutamate + 2 ADP (R05224, EC 6.3.5.9). Catalysed by cobyrinic acid a,c-diamide synthase: RBU61_04120.
11. Hydrogenobyrinate a,c diamide => Cob(II)yrinate a,c diamide. Reaction R05227. No gene is listed for this step.

Reaction sequence 8 (genes listed for only part of it):
1. L-Glutamine => Carbamoyl phosphate. Reaction R00575. No gene is listed for this step.
2. Carbamoyl phosphate => N-Carbamoyl-L-aspartate. Carbamoyl phosphate + L-Aspartate <=> Orthophosphate + N-Carbamoyl-L-aspartate (R01397, EC 2.1.3.2). Catalysed by aspartate carbamoyltransferase catalytic subunit: pyrB (RBU61_12615); aspartate carbamoyltransferase regulatory subunit: RBU61_12610.
3. N-Carbamoyl-L-aspartate => (S)-Dihydroorotate. (S)-Dihydroorotate + H2O <=> N-Carbamoyl-L-aspartate (R01993, EC 3.5.2.3). Catalysed by dihydroorotase: RBU61_12605, RBU61_18210.
4. (S)-Dihydroorotate => Orotate. (S)-Dihydroorotate + Fumarate <=> Orotate + Succinate (R01867, EC 1.3.98.1). Catalysed by dihydroorotate dehydrogenase (fumarate): RBU61_19305. Alternatively: (S)-Dihydroorotate + NAD+ <=> Orotate + H+ + NADH (R01869, EC 1.3.1.14). Catalysed by dihydroorotate dehydrogenase electron transfer subunit: RBU61_12595; dihydroorotate dehydrogenase (NAD+) catalytic subunit: RBU61_12590.
5. Orotate + 5-Phospho-alpha-D-ribose 1-diphosphate => Orotidine 5'-phosphate. Orotidine 5'-phosphate + Diphosphate <=> Orotate + 5-Phospho-alpha-D-ribose 1-diphosphate (R01870, EC 2.4.2.10). Catalysed by orotate phosphoribosyltransferase: pyrE (RBU61_12585).
6. Orotidine 5'-phosphate => UMP. Orotidine 5'-phosphate <=> UMP + CO2 (R00965, EC 4.1.1.23). Catalysed by orotidine-5'-phosphate decarboxylase: pyrF (RBU61_12600).

Reaction sequence 9 (genes listed for only part of it):
1. Malonyl-[acyl-carrier protein] => Malonyl-[acp] methyl ester. Reaction R09543. No gene is listed for this step.
2. Malonyl-[acp] methyl ester => 3-Ketoglutaryl-[acp] methyl ester. Malonyl-[acp] methyl ester + Malonyl-[acyl-carrier protein] <=> 3-Ketoglutaryl-[acp] methyl ester + CO2 + Acyl-carrier protein (R10115, EC 2.3.1.179). Catalysed by 3-oxoacyl-[acyl-carrier-protein] synthase II: fabF (RBU61_03160).
3. 3-Ketoglutaryl-[acp] methyl ester => 3-Hydroxyglutaryl-[acp] methyl ester. 3-Ketoglutaryl-[acp] methyl ester + NADPH + H+ <=> 3-Hydroxyglutaryl-[acp] methyl ester + NADP+ (R10116, EC 1.1.1.100). Catalysed by 3-oxoacyl-[acyl-carrier protein] reductase: fabG (RBU61_03150), fabG (RBU61_08915).
4. 3-Hydroxyglutaryl-[acp] methyl ester => Enoylglutaryl-[acp] methyl ester. 3-Hydroxyglutaryl-[acp] methyl ester <=> Enoylglutaryl-[acp] methyl ester + H2O (R10117, EC 4.2.1.59). Catalysed by 3-hydroxyacyl-[acyl-carrier-protein] dehydratase: fabZ (RBU61_03130).
5. Enoylglutaryl-[acp] methyl ester => Glutaryl-[acp] methyl ester. Reaction R10118. No gene is listed for this step.
6. Glutaryl-[acp] methyl ester => 3-Ketopimeloyl-[acp] methyl ester. Glutaryl-[acp] methyl ester + Malonyl-[acyl-carrier protein] <=> 3-Ketopimeloyl-[acp] methyl ester + CO2 + Acyl-carrier protein (R10119, EC 2.3.1.179). Catalysed by 3-oxoacyl-[acyl-carrier-protein] synthase II: fabF.
7. 3-Ketopimeloyl-[acp] methyl ester => 3-Hydroxypimeloyl-[acp] methyl ester. 3-Ketopimeloyl-[acp] methyl ester + NADPH + H+ <=> 3-Hydroxypimeloyl-[acp] methyl ester + NADP+ (R10120, EC 1.1.1.100). Catalysed by 3-oxoacyl-[acyl-carrier protein] reductase: fabG.
8. 3-Hydroxypimeloyl-[acp] methyl ester => Enoylpimeloyl-[acp] methyl ester. 3-Hydroxypimeloyl-[acp] methyl ester <=> Enoylpimeloyl-[acp] methyl ester + H2O (R10121, EC 4.2.1.59). Catalysed by 3-hydroxyacyl-[acyl-carrier-protein] dehydratase: fabZ.
9. Enoylpimeloyl-[acp] methyl ester => Pimeloyl-[acyl-carrier protein] methyl ester. Reaction R10122. No gene is listed for this step.
10. Pimeloyl-[acyl-carrier protein] methyl ester => Pimeloyl-[acyl-carrier protein]. Reaction R09725. No gene is listed for this step.

Reaction sequence 10 (genes listed for only part of it):
1. GTP => (8S)-3',8-Cyclo-7,8-dihydroguanosine 5'-triphosphate. GTP + S-Adenosyl-L-methionine + Reduced acceptor <=> (8S)-3',8-Cyclo-7,8-dihydroguanosine 5'-triphosphate + 5'-Deoxyadenosine + L-Methionine + Acceptor (R09394, EC 4.1.99.22). Catalysed by GTP 3',8-cyclase: moaA (RBU61_19195).
2. (8S)-3',8-Cyclo-7,8-dihydroguanosine 5'-triphosphate => Precursor Z. (8S)-3',8-Cyclo-7,8-dihydroguanosine 5'-triphosphate + H2O <=> Precursor Z + Diphosphate (R11372, EC 4.6.1.17). Catalysed by cyclic pyranopterin monophosphate synthase: moaC (RBU61_19200).
3. Precursor Z => Molybdopterin. Reaction R09395. No gene is listed for this step.
4. Molybdopterin => Adenylated molybdopterin. ATP + Molybdopterin <=> Diphosphate + Adenylated molybdopterin (R09726, EC 2.7.7.75). Catalysed by molybdopterin adenylyltransferase: RBU61_19120.
5. Adenylated molybdopterin => Molybdoenzyme molybdenum cofactor. Adenylated molybdopterin + Molybdate <=> Molybdoenzyme molybdenum cofactor + AMP + H2O (R09735, EC 2.10.1.1). Catalysed by molybdopterin molybdotransferase: RBU61_19185, RBU61_19190.

Reaction sequence 11 (genes listed for only part of it):
1. IMP => N6-(1,2-Dicarboxyethyl)-AMP. Reaction R01135. No gene is listed for this step.
2. N6-(1,2-Dicarboxyethyl)-AMP => AMP. Reaction R01083. No gene is listed for this step.
3. AMP => ADP. ATP + AMP <=> 2 ADP (R00127, EC 2.7.4.3). Catalysed by adenylate kinase: RBU61_02685.
4. ADP => ATP. ATP + NDP <=> ADP + Nucleoside triphosphate (R00331, EC 2.7.4.6). Catalysed by nucleoside-diphosphate kinase: ndk.

Reaction sequence 12 (genes listed for only part of it):
1. Octanoyl-[acp] => [Lipoyl-carrier protein E2]-N6-octanoyl-L-lysine. Reaction R12427. No gene is listed for this step.
2. [Lipoyl-carrier protein E2]-N6-octanoyl-L-lysine => Enzyme N6-(dihydrolipoyl)lysine. [Lipoyl-carrier protein E2]-N6-octanoyl-L-lysine + [Fe-S] cluster scaffold protein carrying a [4Fe-4S]2+ cluster + 2 S-Adenosyl-L-methionine + 2 Reduced [2Fe-2S] ferredoxin + 8 H+ <=> Enzyme N6-(dihydrolipoyl)lysine + [Fe-S] cluster scaffold protein + 2 Hydrogen sulfide + 4 Fe2+ + 2 L-Methionine + 2 5'-Deoxyadenosine + 2 Oxidized [2Fe-2S] ferredoxin (R12423, EC 2.8.1.8). Catalysed by lipoyl synthase: lipA (RBU61_18360).
3. From the substrate of step 1: Octanoyl-[acp] => [Glycine cleavage system H]-N6-octanoyl-L-lysine. Reaction R12428. No gene is listed for this step.
4. [Glycine cleavage system H]-N6-octanoyl-L-lysine => Dihydrolipoylprotein. [Glycine cleavage system H]-N6-octanoyl-L-lysine + [Fe-S] cluster scaffold protein carrying a [4Fe-4S]2+ cluster + 2 S-Adenosyl-L-methionine + 2 Reduced [2Fe-2S] ferredoxin + 8 H+ <=> Dihydrolipoylprotein + [Fe-S] cluster scaffold protein + 2 Hydrogen sulfide + 4 Fe2+ + 2 L-Methionine + 2 5'-Deoxyadenosine + 2 Oxidized [2Fe-2S] ferredoxin (R12424, EC 2.8.1.8). Catalysed by lipoyl synthase: lipA.

Further reactions:
  Riboflavin => FMN. ATP + Riboflavin <=> ADP + FMN (R00549, EC 2.7.1.26). Catalysed by riboflavin kinase / FMN adenylyltransferase: RBU61_07845.
  FMN => FAD. ATP + FMN <=> Diphosphate + FAD (R00161, EC 2.7.7.2). Catalysed by riboflavin kinase / FMN adenylyltransferase: RBU61_07845.
  Adenylyl-[sulfur-carrier protein] => Thiocarboxy-[sulfur-carrier protein]. [Enzyme]-S-sulfanylcysteine + Adenylyl-[sulfur-carrier protein] + Reduced acceptor <=> AMP + Thiocarboxy-[sulfur-carrier protein] + [Enzyme]-cysteine + Acceptor (R07461, EC 2.8.1.4). Catalysed by tRNA uracil 4-sulfurtransferase: thiI (RBU61_11745).
  4-Amino-2-methyl-5-(phosphooxymethyl)pyrimidine => 4-Amino-5-hydroxymethyl-2-methylpyrimidine diphosphate. ATP + 4-Amino-2-methyl-5-(phosphooxymethyl)pyrimidine <=> ADP + 4-Amino-5-hydroxymethyl-2-methylpyrimidine diphosphate (R04509, EC 2.7.4.7). Catalysed by hydroxymethylpyrimidine/phosphomethylpyrimidine kinase: thiD (RBU61_10610).
  4-Amino-5-hydroxymethyl-2-methylpyrimidine diphosphate + 2-(2-Carboxy-4-methylthiazol-5-yl)ethyl phosphate => Thiamin monophosphate. 4-Amino-5-hydroxymethyl-2-methylpyrimidine diphosphate + 2-(2-Carboxy-4-methylthiazol-5-yl)ethyl phosphate <=> Thiamin monophosphate + Diphosphate + CO2 (R10712, EC 2.5.1.3). Catalysed by thiamine-phosphate pyrophosphorylase: thiE (RBU61_10595).
  4-Hydroxy-3-polyprenylbenzoate => 2-Polyprenylphenol. 2-Polyprenylphenol + CO2 <=> 4-Hydroxy-3-polyprenylbenzoate (R04985, EC 4.1.1.98). Catalysed by flavin prenyltransferase: RBU61_01370.
  Nicotinate D-ribonucleotide => Deamino-NAD+. ATP + Nicotinate D-ribonucleotide <=> Diphosphate + Deamino-NAD+ (R03005, EC 2.7.7.18). Catalysed by nicotinate-nucleotide adenylyltransferase: nadD (RBU61_11305).
  Deamino-NAD+ => NAD+. ATP + Deamino-NAD+ + Ammonia <=> AMP + Diphosphate + NAD+ (R00189, EC 6.3.1.5). Catalysed by NAD+ synthase: nadE (RBU61_10765).
  Dihydropteroate => Dihydrofolate. ATP + Dihydropteroate + L-Glutamate <=> ADP + Orthophosphate + Dihydrofolate (R02237, EC 6.3.2.12, 6.3.2.17). Catalysed by dihydrofolate synthase / folylpolyglutamate synthase: RBU61_12240.
  Dihydrofolate <=> Tetrahydrofolate. Tetrahydrofolate + NAD+ <=> Dihydrofolate + NADH + H+ (R00936, EC 1.5.1.3). Catalysed by dihydrofolate reductase: RBU61_18825.
  Dihydrofolate <=> Tetrahydrofolate. Tetrahydrofolate + NADP+ <=> Dihydrofolate + NADPH + H+ (R00939, EC 1.5.1.3). Catalysed by dihydrofolate reductase: RBU61_18825.
  2-Dehydropantoate => (R)-Pantoate. (R)-Pantoate + NADP+ <=> 2-Dehydropantoate + NADPH + H+ (R02472, EC 1.1.1.169). Catalysed by 2-dehydropantoate 2-reductase: RBU61_11525.
  Thiamin monophosphate => Thiamine. Thiamin monophosphate + H2O <=> Thiamine + Orthophosphate (R02135, EC 3.1.3.1). Catalysed by alkaline phosphatase: RBU61_00615.
  Thiamine => Thiamin diphosphate. ATP + Thiamine <=> AMP + Thiamin diphosphate (R00619, EC 2.7.6.2). Catalysed by thiamine pyrophosphokinase: RBU61_08705.
  L-Valine <=> 3-Methyl-2-oxobutanoic acid. L-Valine + 2-Oxoglutarate <=> 3-Methyl-2-oxobutanoic acid + L-Glutamate (R01214, EC 2.6.1.42). Catalysed by branched-chain amino acid aminotransferase: RBU61_03330.
  3-Aminopropanal => beta-Alanine. 3-Aminopropanal + NAD+ + H2O <=> beta-Alanine + NADH + H+ (R00904, EC 1.2.1.3). Catalysed by aldehyde dehydrogenase (NAD+): RBU61_00395.
  L-Glutamate => gamma-L-Glutamyl-L-cysteine. ATP + L-Glutamate + L-Cysteine <=> ADP + Orthophosphate + gamma-L-Glutamyl-L-cysteine (R00894, EC 6.3.2.2). Catalysed by glutamate---cysteine ligase: RBU61_18870.
  7,8-Dihydroneopterin 3'-triphosphate => 7,8-Dihydroneopterin. 7,8-Dihydroneopterin 3'-triphosphate + 3 H2O <=> 7,8-Dihydroneopterin + 3 Orthophosphate (R04620, EC 3.1.3.1). Catalysed by alkaline phosphatase: RBU61_00615.
  Phylloquinone => Phylloquinol. Phylloquinone + NADH + H+ <=> Phylloquinol + NAD+ (R03816, EC 1.6.5.2). Catalysed by NAD(P)H dehydrogenase (quinone): RBU61_00610; NAD(P)H dehydrogenase (quinone): wrbA (RBU61_16550).
  4-Methyl-5-(2-phosphooxyethyl)thiazole + 4-Amino-5-hydroxymethyl-2-methylpyrimidine diphosphate => Thiamin monophosphate. 4-Amino-5-hydroxymethyl-2-methylpyrimidine diphosphate + 4-Methyl-5-(2-phosphooxyethyl)thiazole <=> Diphosphate + Thiamin monophosphate (R03223, EC 2.5.1.3). Catalysed by thiamine-phosphate pyrophosphorylase: thiE.
  Menaquinone => Menaquinol. Menaquinone + H+ + NADH <=> Menaquinol + NAD+ (R02964, EC 1.6.5.2). Catalysed by NAD(P)H dehydrogenase (quinone): RBU61_00610; NAD(P)H dehydrogenase (quinone): wrbA.
  NAD+ => NADP+. ATP + NAD+ <=> ADP + NADP+ (R00104, EC 2.7.1.23). Catalysed by NAD+ kinase: RBU61_09445.
  6-Hydroxymethyl-7,8-dihydropterin diphosphate => N-[(7,8-Dihydropterin-6-yl)methyl]-4-(beta-D-ribofuranosyl)aniline 5'-phosphate. 6-Hydroxymethyl-7,8-dihydropterin diphosphate + 4-(beta-D-Ribofuranosyl)aniline 5'-phosphate <=> N-[(7,8-Dihydropterin-6-yl)methyl]-4-(beta-D-ribofuranosyl)aniline 5'-phosphate + Diphosphate (R10339, EC 2.5.1.105). Catalysed by 7,8-dihydropterin-6-yl-methyl-4-(beta-D-ribofuranosyl)aminobenzene 5'-phosphate synthase: RBU61_13770.
  Dihydrofolate <=> Folate. Dihydrofolate + NAD+ <=> Folate + NADH + H+ (R02235, EC 1.5.1.3). Catalysed by dihydrofolate reductase: RBU61_18825.
  Folate => Tetrahydrofolate. Tetrahydrofolate + 2 NAD+ <=> Folate + 2 NADH + 2 H+ (R00937, EC 1.5.1.3). Catalysed by dihydrofolate reductase: RBU61_18825.
  Tetrahydrofolate <=> THF-L-glutamate. ATP + Tetrahydrofolate + L-Glutamate <=> ADP + Orthophosphate + THF-L-glutamate (R00942, EC 6.3.2.17). Catalysed by dihydrofolate synthase / folylpolyglutamate synthase: RBU61_12240.
  Folate => Tetrahydrofolate. Tetrahydrofolate + 2 NADP+ <=> Folate + 2 NADPH + 2 H+ (R00940, EC 1.5.1.3). Catalysed by dihydrofolate reductase: RBU61_18825.
  Dihydrofolate <=> Folate. Dihydrofolate + NADP+ <=> Folate + NADPH + H+ (R02236, EC 1.5.1.3). Catalysed by dihydrofolate reductase: RBU61_18825.
  4-Amino-5-hydroxymethyl-2-methylpyrimidine => 4-Amino-2-methyl-5-(phosphooxymethyl)pyrimidine. ATP + 4-Amino-5-hydroxymethyl-2-methylpyrimidine <=> ADP + 4-Amino-2-methyl-5-(phosphooxymethyl)pyrimidine (R03471, EC 2.7.1.49). Catalysed by hydroxymethylpyrimidine/phosphomethylpyrimidine kinase: thiD.
  5-(2-Hydroxyethyl)-4-methylthiazole => 4-Methyl-5-(2-phosphooxyethyl)thiazole. ATP + 5-(2-Hydroxyethyl)-4-methylthiazole <=> ADP + 4-Methyl-5-(2-phosphooxyethyl)thiazole (R04448, EC 2.7.1.50). Catalysed by hydroxyethylthiazole kinase: thiM (RBU61_10600).
  Enzyme N6-(dihydrolipoyl)lysine <=> Enzyme N6-(lipoyl)lysine. Enzyme N6-(dihydrolipoyl)lysine + NAD+ <=> Enzyme N6-(lipoyl)lysine + NADH + H+ (R07618, EC 1.8.1.4). Catalysed by dihydrolipoyl dehydrogenase: lpdA (RBU61_00530), RBU61_01620, lpdA (RBU61_02790).
  Pyridoxal <=> Pyridoxal phosphate. ATP + Pyridoxal <=> ADP + Pyridoxal phosphate (R00174, EC 2.7.1.35). Catalysed by pyridoxine kinase: RBU61_00755.
  L-Methionine => S-Adenosyl-L-methionine. Orthophosphate + Diphosphate + S-Adenosyl-L-methionine <=> ATP + L-Methionine + H2O (R00177, EC 2.5.1.6). Catalysed by S-adenosylmethionine synthetase: metK (RBU61_14990).
  Nicotinate => Nicotinate D-ribonucleotide. Nicotinate D-ribonucleotide + Diphosphate + ADP + Orthophosphate <=> Nicotinate + 5-Phospho-alpha-D-ribose 1-diphosphate + ATP + H2O + H+ (R01724, EC 6.3.4.21). Catalysed by nicotinate phosphoribosyltransferase: RBU61_16890.
  Cob(I)alamin => Cobamide coenzyme. ATP + Cob(I)alamin <=> Triphosphate + Cobamide coenzyme (R01492, EC 2.5.1.154, 2.5.1.17). Catalysed by cob(I)alamin adenosyltransferase: RBU61_01650, RBU61_05800; ethanolamine utilization cobalamin adenosyltransferase: RBU61_05850.
  Pyridoxine <=> Pyridoxine phosphate. ATP + Pyridoxine <=> ADP + Pyridoxine phosphate (R01909, EC 2.7.1.35). Catalysed by pyridoxine kinase: RBU61_00755.
  L-Cysteine => [Enzyme]-S-sulfanylcysteine. [Enzyme]-cysteine + L-Cysteine <=> [Enzyme]-S-sulfanylcysteine + L-Alanine (R07460, EC 2.8.1.7). Catalysed by cysteine desulfurase: nifS (RBU61_09920), RBU61_11750.
  Octanoic acid => [Lipoyl-carrier protein E2]-N6-octanoyl-L-lysine. ATP + Octanoic acid + Lipoyl-carrier protein E2 <=> [Lipoyl-carrier protein E2]-N6-octanoyl-L-lysine + AMP + Diphosphate (R12429, EC 6.3.1.20). Catalysed by lipoate---protein ligase: RBU61_11635, RBU61_18355.
  7,8-Dihydrobiopterin => Tetrahydrobiopterin. Tetrahydrobiopterin + NADP+ <=> 7,8-Dihydrobiopterin + NADPH + H+ (R11765, EC 1.5.1.3). Catalysed by dihydrofolate reductase: RBU61_18825.
  THF-polyglutamate <=> THF-polyglutamate. ATP + THF-polyglutamate(n) + L-Glutamate <=> ADP + Orthophosphate + THF-polyglutamate(n+1) (R04241, EC 6.3.2.17). Catalysed by dihydrofolate synthase / folylpolyglutamate synthase: RBU61_12240.

The pathway described above: Biosynthesis of cofactors - Tissierella sp. MB52-C2
KEGG pathway tiz01240
Class: Pathway map

Modules complete in this genome:
  Pyrimidine ribonucleotide biosynthesis, UMP => UDP/UTP,CDP/CTP (M00052)
  C1-unit interconversion, prokaryotes (M00140)
  Coenzyme A biosynthesis, pantothenate => CoA (M00120)
  Cobalamin biosynthesis, cobyrinate a,c-diamide => cobalamin (M00122)
  Cobalamin biosynthesis, anaerobic, uroporphyrinogen III => sirohydrochlorin => cobyrinate a,c-diamide (M00924)
